Organism: Homo sapiens
Category: Metabolic

Description:
A triglyceride (TG, triacylglycerol, TAG, or triacylglyceride) is an ester derived from glycerol and three fatty acids. Triglycerides are the main constituents of body fat in humans and other animals, as well as vegetable fat. They are also present in the blood to enable the bidirectional transference of adipose fat and blood glucose from the liver, and are a major component of human skin oils. (Wikipedia) De novo biosynthesis of triglycerides is also known as the phosphatidic acid pathway, and it is mainly associated with the liver and adipose tissue. All membrane-localized enzymes are coloured dark green in the image. First, dihydroxyacetone phosphate (or glycerone phosphate) from glycolysis is used by the cytosolic enzyme glycerol-3-phosphate dehydrogenase [NAD(+)] to synthesize sn-glycerol 3-phosphate. Second, the mitochondrial outer membrane enzyme glycerol-3-phosphate acyltransferase esterifies an acyl-group to the sn-1 position of sn-glycerol 3-phosphate to form 1-acyl-sn-glycerol 3-phosphate (lysophosphatidic acid or LPA). The next three steps are localized to the endoplasmic reticulum membrane. The enzyme 1-acyl-sn-glycerol-3-phosphate acyltransferase converts LPA into phosphatidic acid (1,2-diacyl-sn-glycerol 3-phosphate) by esterifying an acyl-group to the sn-2 position of the glycerol backbone. Next, magnesium-dependent phosphatidate phosphatase catalyzes the conversion of phosphatidic acid into diacylglycerol. Last, the enzyme diacylglycerol O-acyltransferase synthesizes triacylglycerol from diacylglycerol and a fatty acyl-CoA.

Reactions:
1. NADH + Dihydroxyacetone phosphate + Hydrogen Ion => NAD + Glycerol 3-phosphate; catalysed by Glycerol-3-phosphate dehydrogenase [NAD(+)], cytoplasmic (GPD1)
2. Isotetracosanoyl-CoA + Glycerol 3-phosphate => Coenzyme A + LPA(i-24:0/0:0); catalysed by Glycerol-3-phosphate acyltransferase 1, mitochondrial (GPAM)
3. Isopentadecanoyl-CoA + LPA(i-24:0/0:0) => Coenzyme A + PA(i-24:0/i-15:0); catalysed by 1-acyl-sn-glycerol-3-phosphate acyltransferase alpha (AGPAT1)
4. Water + PA(i-24:0/i-15:0) => DG(i-24:0/i-15:0/0:0) + Phosphate; catalysed by Phosphatidate phosphatase LPIN1 (LPIN1)
5. Stearoyl-CoA + DG(i-24:0/i-15:0/0:0) => Coenzyme A + TG(i-24:0/i-15:0/18:0); catalysed by Diacylglycerol O-acyltransferase 1 (DGAT1)

Linked pathways:
Glycolysis via Dihydroxyacetone phosphate

Proteins:
Glycerol-3-phosphate acyltransferase 1, mitochondrial (GPAM, Q9HCL2); Glycerol-3-phosphate dehydrogenase [NAD(+)], cytoplasmic (GPD1, P21695); 1-acyl-sn-glycerol-3-phosphate acyltransferase alpha (AGPAT1, Q99943); Diacylglycerol O-acyltransferase 1 (DGAT1, O75907); Phosphatidate phosphatase LPIN1 (LPIN1, Q14693)

Metabolites:
Coenzyme A; DG(i-24:0/i-15:0/0:0); Dihydroxyacetone phosphate; Glycerol 3-phosphate; Hydrogen Ion; Isopentadecanoyl-CoA; Isotetracosanoyl-CoA; LPA(i-24:0/0:0); NAD; NADH; PA(i-24:0/i-15:0); Phosphate; Stearoyl-CoA; TG(i-24:0/i-15:0/18:0); Water

References:
PMID 18238778, PMID 21873652, PMID 16214399, PMID 8944226, PMID 24549054, PMID 7772607, PMID 14702039, PMID 17974005

Pathway: De Novo Triacylglycerol Biosynthesis TG(i-24:0/i-15:0/18:0) (SMP0043067, PW043971)